AA6 (Toepfer-Lab/C7-maize-syncom): Glycolysis
Organism: an organism or community that the file does not name
3 reactions and 5 genes.
The model file names no subsystems; reactions are grouped by the subsystem or pathway that their identifiers have in BiGG, VMH, KEGG or MetaCyc, so a group may be only a fragment of its pathway.

reaction | equation | compartment | EC | gene rule | PMID
Dehydrogluconokinase | 2-Dehydro-D-gluconate + ATP + 2 H+ -> 6-Phospho-2-dehydro-D-gluconate + ADP | cytosol | 2.7.1.13 | WP_079218849.1 | -
Phosphogluconate 2 dehydrogenase | 6-Phospho-2-dehydro-D-gluconate + Nicotinamide adenine dinucleotide phosphate - reduced <-> 6-Phospho-D-gluconate + 2 H+ + Nicotinamide adenine dinucleotide phosphate | cytosol | 1.1.1.43 | WP_079218850.1 | -
Gluconate 2 dehydrogenase  periplasm | D-Gluconate [periplasm] + Ubiquinone-8 [cytosol] <-> 2-Dehydro-D-gluconate [periplasm] + Ubiquinol-8 [cytosol] | several | - | WP_079215772.1 and WP_079215773.1 and WP_079215774.1 | -